Inositol phosphate metabolism in Edwardsiella tarda FL6-60
Subsystem of AGORA 1.03 Edwardsiella tarda FL6-60, a genome-scale metabolic model of Edwardsiella tarda FL6-60. It holds 3 reactions and 1 gene.

reaction | equation | compartment | EC | gene rule | PMID
Myo-Inositol 1-Phosphatase | H2O + 1D-myo-inositol 1-phosphate(2-) -> myo-inositol + phosphate | cytosol | 3.1.3.25 | 6666666.59001.peg.2668 | -
Myo-Inositol 3-Phosphatase | H2O + 1D-myo-inositol 3-phosphate(2-) -> myo-inositol + phosphate | cytosol | 3.1.3.25 | 6666666.59001.peg.2668 | -
Myo-Inositol 4-Phosphatase | H2O + 1D-myo-inositol 4-phosphate(2-) -> myo-inositol + phosphate | cytosol | 3.1.3.25 | 6666666.59001.peg.2668 | -